Pathway: Biosynthesis of cofactors - Brevibacillus composti (part 2 of 2)
KEGG pathway bcop01240
Organism: Brevibacillus composti (Prokaryotes > Bacteria > Bacilli > Brevibacillus)
Genes are placed on KEGG's reference pathway by orthology. The organism may not use every step.

## Riboflavin biosynthesis, plants and bacteria, GTP => riboflavin/FMN/FAD (module M00125, partly present)
Step 4: 5-Amino-6-(5'-phospho-D-ribitylamino)uracil => 5-Amino-6-(1-D-ribitylamino)uracil. Reaction R07280. No gene is listed for this step.
Step 5: New starting compound: D-Ribulose 5-phosphate => L-3,4-Dihydroxybutan-2-one 4-phosphate. D-Ribulose 5-phosphate <=> L-3,4-Dihydroxybutan-2-one 4-phosphate + Formate (R07281, EC 4.1.99.12). Catalysed by 3,4-dihydroxy 2-butanone 4-phosphate synthase / GTP cyclohydrolase II: JD108_04870.
Step 6: 5-Amino-6-(1-D-ribitylamino)uracil + L-3,4-Dihydroxybutan-2-one 4-phosphate => 6,7-Dimethyl-8-(D-ribityl)lumazine. 5-Amino-6-(1-D-ribitylamino)uracil + L-3,4-Dihydroxybutan-2-one 4-phosphate <=> 6,7-Dimethyl-8-(D-ribityl)lumazine + 2 H2O + Orthophosphate (R04457, EC 2.5.1.78). Catalysed by 6,7-dimethyl-8-ribityllumazine synthase: JD108_04875.
Step 7: 6,7-Dimethyl-8-(D-ribityl)lumazine => Riboflavin. 2 6,7-Dimethyl-8-(D-ribityl)lumazine <=> Riboflavin + 5-Amino-6-(1-D-ribitylamino)uracil (R00066, EC 2.5.1.9). Catalysed by riboflavin synthase: JD108_04865.
Step 8: Riboflavin => FMN. ATP + Riboflavin <=> ADP + FMN (R00549, EC 2.7.1.26). Catalysed by riboflavin kinase / FMN adenylyltransferase: JD108_10085.
Step 9: FMN => FAD. ATP + FMN <=> Diphosphate + FAD (R00161, EC 2.7.7.2). Catalysed by riboflavin kinase / FMN adenylyltransferase: JD108_10085.

## Pimeloyl-ACP biosynthesis, BioC-BioH pathway, malonyl-ACP => pimeloyl-ACP (module M00572, partly present)
Step 1: Malonyl-[acyl-carrier protein] => Malonyl-[acp] methyl ester. Reaction R09543. No gene is listed for this step.
Step 2: Malonyl-[acp] methyl ester => 3-Ketoglutaryl-[acp] methyl ester. Malonyl-[acp] methyl ester + Malonyl-[acyl-carrier protein] <=> 3-Ketoglutaryl-[acp] methyl ester + CO2 + Acyl-carrier protein (R10115, EC 2.3.1.179). Catalysed by 3-oxoacyl-[acyl-carrier-protein] synthase II: fabF (JD108_09555).
Step 3: 3-Ketoglutaryl-[acp] methyl ester => 3-Hydroxyglutaryl-[acp] methyl ester. 3-Ketoglutaryl-[acp] methyl ester + NADPH + H+ <=> 3-Hydroxyglutaryl-[acp] methyl ester + NADP+ (R10116, EC 1.1.1.100). Catalysed by 3-oxoacyl-[acyl-carrier protein] reductase: fabG (JD108_09545), JD108_10255, JD108_11170, JD108_11345.
Step 4: 3-Hydroxyglutaryl-[acp] methyl ester => Enoylglutaryl-[acp] methyl ester. 3-Hydroxyglutaryl-[acp] methyl ester <=> Enoylglutaryl-[acp] methyl ester + H2O (R10117, EC 4.2.1.59). Catalysed by 3-hydroxyacyl-[acyl-carrier-protein] dehydratase: fabZ (JD108_20565).
Step 5: Enoylglutaryl-[acp] methyl ester => Glutaryl-[acp] methyl ester. Enoylglutaryl-[acp] methyl ester + NADPH + H+ <=> Glutaryl-[acp] methyl ester + NADP+ (R10118, EC 1.3.1.10). Catalysed by enoyl-[acyl-carrier protein] reductase I: fabI (JD108_07260).
Step 6: Glutaryl-[acp] methyl ester => 3-Ketopimeloyl-[acp] methyl ester. Glutaryl-[acp] methyl ester + Malonyl-[acyl-carrier protein] <=> 3-Ketopimeloyl-[acp] methyl ester + CO2 + Acyl-carrier protein (R10119, EC 2.3.1.179). Catalysed by 3-oxoacyl-[acyl-carrier-protein] synthase II: fabF.
Step 7: 3-Ketopimeloyl-[acp] methyl ester => 3-Hydroxypimeloyl-[acp] methyl ester. 3-Ketopimeloyl-[acp] methyl ester + NADPH + H+ <=> 3-Hydroxypimeloyl-[acp] methyl ester + NADP+ (R10120, EC 1.1.1.100). Catalysed by 3-oxoacyl-[acyl-carrier protein] reductase: fabG, JD108_10255, JD108_11170, JD108_11345.
Step 8: 3-Hydroxypimeloyl-[acp] methyl ester => Enoylpimeloyl-[acp] methyl ester. 3-Hydroxypimeloyl-[acp] methyl ester <=> Enoylpimeloyl-[acp] methyl ester + H2O (R10121, EC 4.2.1.59). Catalysed by 3-hydroxyacyl-[acyl-carrier-protein] dehydratase: fabZ.
Step 9: Enoylpimeloyl-[acp] methyl ester => Pimeloyl-[acyl-carrier protein] methyl ester. Enoylpimeloyl-[acp] methyl ester + NADPH + H+ <=> Pimeloyl-[acyl-carrier protein] methyl ester + NADP+ (R10122, EC 1.3.1.10). Catalysed by enoyl-[acyl-carrier protein] reductase I: fabI.
Step 10: Pimeloyl-[acyl-carrier protein] methyl ester => Pimeloyl-[acyl-carrier protein]. Reaction R09725. No gene is listed for this step.

## De novo pyrimidine biosynthesis, glutamine (+ PRPP) => UMP (module M00051, partly present)
Step 1: L-Glutamine => Carbamoyl phosphate. 2 ATP + L-Glutamine + HCO3- + H2O <=> 2 ADP + Orthophosphate + L-Glutamate + Carbamoyl phosphate (R00575, EC 6.3.5.5). Catalysed by carbamoyl-phosphate synthase large subunit: carB (JD108_08865), JD108_19950; carbamoyl-phosphate synthase small subunit: carA (JD108_08860), JD108_19955.
Step 2: Carbamoyl phosphate => N-Carbamoyl-L-aspartate. Carbamoyl phosphate + L-Aspartate <=> Orthophosphate + N-Carbamoyl-L-aspartate (R01397, EC 2.1.3.2). Catalysed by aspartate carbamoyltransferase catalytic subunit: JD108_08850.
Step 3: N-Carbamoyl-L-aspartate => (S)-Dihydroorotate. (S)-Dihydroorotate + H2O <=> N-Carbamoyl-L-aspartate (R01993, EC 3.5.2.3). Catalysed by dihydroorotase: JD108_08855.
Step 4: (S)-Dihydroorotate => Orotate. (S)-Dihydroorotate + Quinone <=> Orotate + Hydroquinone (R01868, EC 1.3.5.2). Catalysed by dihydroorotate dehydrogenase: JD108_04095. Alternatively: (S)-Dihydroorotate + NAD+ <=> Orotate + H+ + NADH (R01869, EC 1.3.1.14). Catalysed by dihydroorotate dehydrogenase electron transfer subunit: JD108_08895; dihydroorotate dehydrogenase (NAD+) catalytic subunit: JD108_08900.
Step 5: Orotate + 5-Phospho-alpha-D-ribose 1-diphosphate => Orotidine 5'-phosphate. Orotidine 5'-phosphate + Diphosphate <=> Orotate + 5-Phospho-alpha-D-ribose 1-diphosphate (R01870, EC 2.4.2.10). Catalysed by orotate phosphoribosyltransferase: JD108_08875.
Step 6: Orotidine 5'-phosphate => UMP. Orotidine 5'-phosphate <=> UMP + CO2 (R00965, EC 4.1.1.23). Catalysed by orotidine-5'-phosphate decarboxylase: pyrF (JD108_08870).

## Tetrahydrofolate biosynthesis, mediated by ribA and trpF, GTP => THF (module M00840, partly present)
Step 1: GTP => 2,5-Diamino-6-(5-phospho-D-ribosylamino)pyrimidin-4(3H)-one. Reaction R00425 (JD108_04870), as in step 1 of module M00125.
Step 2: 2,5-Diamino-6-(5-phospho-D-ribosylamino)pyrimidin-4(3H)-one => Dihydroneopterin phosphate. Reaction R11072. No gene is listed for this step.
Step 3: Dihydroneopterin phosphate => 7,8-Dihydroneopterin. Reaction R04621. No gene is listed for this step.
Step 4: 7,8-Dihydroneopterin => 6-(Hydroxymethyl)-7,8-dihydropterin. 7,8-Dihydroneopterin <=> Glycolaldehyde + 6-(Hydroxymethyl)-7,8-dihydropterin (R03504, EC 4.1.2.25). Catalysed by 7,8-dihydroneopterin aldolase/epimerase/oxygenase: folB (JD108_01095).
Step 5: 6-(Hydroxymethyl)-7,8-dihydropterin => 6-Hydroxymethyl-7,8-dihydropterin diphosphate. ATP + 6-(Hydroxymethyl)-7,8-dihydropterin <=> AMP + 6-Hydroxymethyl-7,8-dihydropterin diphosphate (R03503, EC 2.7.6.3). Catalysed by 2-amino-4-hydroxy-6-hydroxymethyldihydropteridine diphosphokinase: folK (JD108_01100).
Step 6: From the product of step 4: 6-(Hydroxymethyl)-7,8-dihydropterin => Dihydropteroate. 6-(Hydroxymethyl)-7,8-dihydropterin + 4-Aminobenzoate <=> Dihydropteroate + H2O (R03066, EC 2.5.1.15). Catalysed by dihydropteroate synthase: folP (JD108_01090).
Step 7: From the product of step 5: 6-Hydroxymethyl-7,8-dihydropterin diphosphate => Dihydropteroate. 6-Hydroxymethyl-7,8-dihydropterin diphosphate + 4-Aminobenzoate <=> Diphosphate + Dihydropteroate (R03067, EC 2.5.1.15). Catalysed by dihydropteroate synthase: folP.
Step 8: Dihydropteroate => Dihydrofolate. ATP + Dihydropteroate + L-Glutamate <=> ADP + Orthophosphate + Dihydrofolate (R02237, EC 6.3.2.12, 6.3.2.17). Catalysed by dihydrofolate synthase / folylpolyglutamate synthase: JD108_15515.
Step 9: Dihydrofolate <=> Tetrahydrofolate. Tetrahydrofolate + NAD+ <=> Dihydrofolate + NADH + H+ (R00936, EC 1.5.1.3). Catalysed by dihydrofolate reductase: JD108_05900. Alternatively: Tetrahydrofolate + NADP+ <=> Dihydrofolate + NADPH + H+ (R00939, EC 1.5.1.3). Catalysed by dihydrofolate reductase: JD108_05900.

## Cobalamin biosynthesis, aerobic, uroporphyrinogen III => precorrin 2 => cobyrinate a,c-diamide (module M00925, partly present)
Step 1: Uroporphyrinogen III => Precorrin 2. Reaction R03194 (cobA, JD108_15635), as in step 1 of module M00924.
Step 2: Precorrin 2 => Precorrin 3A. S-Adenosyl-L-methionine + Precorrin 2 <=> S-Adenosyl-L-homocysteine + Precorrin 3A + H+ (R03948, EC 2.1.1.130). Catalysed by precorrin-2/cobalt-factor-2 C20-methyltransferase: cobI.
Step 3: Precorrin 3A => Precorrin 3B. Reaction R05217. No gene is listed for this step.
Step 4: Precorrin 3B => Precorrin 4. Reaction R05180. No gene is listed for this step.
Step 5: Precorrin 4 => Precorrin 5. S-Adenosyl-L-methionine + Precorrin 4 <=> S-Adenosyl-L-homocysteine + Precorrin 5 (R05181, EC 2.1.1.133). Catalysed by precorrin-4/cobalt-precorrin-4 C11-methyltransferase: cobM.
Step 6: Precorrin 5 => Precorrin 6X. Reaction R05219. No gene is listed for this step.
Step 7: Precorrin 6X => Precorrin 6Y. Precorrin 6Y + NADP+ <=> Precorrin 6X + NADPH + H+ (R05150, EC 1.3.1.54). Catalysed by precorrin-6A/cobalt-precorrin-6A reductase: cobK.
Step 8: Precorrin 6Y => Precorrin 8X. 2 S-Adenosyl-L-methionine + Precorrin 6Y <=> 2 S-Adenosyl-L-homocysteine + Precorrin 8X + CO2 (R05149, EC 2.1.1.132). Catalysed by precorrin-6B C5,15-methyltransferase / cobalt-precorrin-6B C5,C15-methyltransferase: cbiE.
Step 9: Precorrin 8X <=> Hydrogenobyrinate (R05177, EC 5.4.99.61). Catalysed by precorrin-8X/cobalt-precorrin-8 methylmutase: JD108_17335.
Step 10: Hydrogenobyrinate => Hydrogenobyrinate a,c diamide. Hydrogenobyrinate + 2 L-Glutamine + 2 ATP + 2 H2O <=> Hydrogenobyrinate a,c diamide + 2 Orthophosphate + 2 L-Glutamate + 2 ADP (R05224, EC 6.3.5.9). Catalysed by cobyrinic acid a,c-diamide synthase: JD108_17305.
Step 11: Hydrogenobyrinate a,c diamide => Cob(II)yrinate a,c diamide. Reaction R05227. No gene is listed for this step.

## NAD biosynthesis, tryptophan => quinolinate => NAD (module M00912, partly present)
Step 1: L-Tryptophan => L-Formylkynurenine. L-Tryptophan + Oxygen <=> L-Formylkynurenine (R00678, EC 1.13.11.11). Catalysed by tryptophan 2,3-dioxygenase: JD108_08935.
Step 2: L-Formylkynurenine => L-Kynurenine. L-Formylkynurenine + H2O <=> Formate + L-Kynurenine (R01959, EC 3.5.1.9). Catalysed by arylformamidase: kynB (JD108_08930).
Step 3: L-Kynurenine => 3-Hydroxy-L-kynurenine. Reaction R01960. No gene is listed for this step.
Step 4: 3-Hydroxy-L-kynurenine => 3-Hydroxyanthranilate. 3-Hydroxy-L-kynurenine + H2O <=> 3-Hydroxyanthranilate + L-Alanine (R02668, EC 3.7.1.3). Catalysed by kynureninase: kynU (JD108_08925).
Step 5: 3-Hydroxyanthranilate => 2-Amino-3-carboxymuconate semialdehyde. Reaction R02665. No gene is listed for this step.
Step 6: 2-Amino-3-carboxymuconate semialdehyde => Quinolinate. Quinolinate + H2O <=> 2-Amino-3-carboxymuconate semialdehyde (R04293). Non-enzymatic.
Step 7: Quinolinate => Nicotinate D-ribonucleotide. Reaction R03348 (nadC), as in step 3 of module M00115.
Step 8: Nicotinate D-ribonucleotide => Deamino-NAD+. Reaction R03005 (JD108_14525), as in step 4 of module M00115.
Step 9: Deamino-NAD+ => NAD+. Reaction R00189 (nadE), as in step 5 of module M00115.

## Menaquinone biosynthesis, futalosine pathway (module M00930, partly present)
Step 1: Chorismate => 3-[(1-Carboxyvinyl)oxy]benzoate. Chorismate <=> 3-[(1-Carboxyvinyl)oxy]benzoate + H2O (R10666, EC 4.2.1.151). Catalysed by chorismate dehydratase: JD108_12420.
Step 2: 3-[(1-Carboxyvinyl)oxy]benzoate => 6-Amino-6-deoxyfutalosine. S-Adenosyl-L-methionine + 3-[(1-Carboxyvinyl)oxy]benzoate + H2O <=> 6-Amino-6-deoxyfutalosine + L-Methionine + HCO3- (R10667, EC 2.5.1.120). Catalysed by aminodeoxyfutalosine synthase: mqnE (JD108_05055).
Step 3: 6-Amino-6-deoxyfutalosine => Futalosine. Reaction R10695. No gene is listed for this step.
Step 4: Futalosine => Dehypoxanthine futalosine. Futalosine + H2O <=> Dehypoxanthine futalosine + Hypoxanthine (R08587, EC 3.2.2.26). Catalysed by futalosine hydrolase: JD108_18565.
Step 5: Dehypoxanthine futalosine => Cyclic dehypoxanthine futalosine. Dehypoxanthine futalosine + S-Adenosyl-L-methionine <=> Cyclic dehypoxanthine futalosine + 5'-Deoxyadenosine + L-Methionine (R08588, EC 1.21.98.1). Catalysed by cyclic dehypoxanthinyl futalosine synthase: mqnC (JD108_15885), mqnC (JD108_16415).
Step 6: Cyclic dehypoxanthine futalosine => 1,4-Dihydroxy-6-naphthoate. Cyclic dehypoxanthine futalosine <=> 1,4-Dihydroxy-6-naphthoate + Glycerone (R08589, EC 4.1.99.29). Catalysed by 5,8-dihydroxy-2-naphthoate synthase: JD108_18560.

## Further reactions
(1R,6R)-6-Hydroxy-2-succinylcyclohexa-2,4-diene-1-carboxylate => 2-Succinylbenzoate. 2-Succinylbenzoate + H2O <=> (1R,6R)-6-Hydroxy-2-succinylcyclohexa-2,4-diene-1-carboxylate (R04031, EC 4.2.1.113). Catalysed by o-succinylbenzoate synthase: menC (JD108_06210).
Demethylmenaquinol => Menaquinol. Demethylmenaquinol + S-Adenosyl-L-methionine <=> Menaquinol + S-Adenosyl-L-homocysteine (R09736, EC 2.1.1.163). Catalysed by demethylmenaquinone methyltransferase / 2-methoxy-6-polyprenyl-1,4-benzoquinol methylase: JD108_12435.
4-Hydroxybenzoate + all-trans-Polyprenyl diphosphate => 4-Hydroxy-3-polyprenylbenzoate. all-trans-Polyprenyl diphosphate + 4-Hydroxybenzoate <=> 4-Hydroxy-3-polyprenylbenzoate + Diphosphate (R05000, EC 2.5.1.39). Catalysed by 4-hydroxybenzoate polyprenyltransferase: JD108_12430.
4-Hydroxy-3-polyprenylbenzoate => 2-Polyprenylphenol. 2-Polyprenylphenol + CO2 <=> 4-Hydroxy-3-polyprenylbenzoate (R04985, EC 4.1.1.98). Catalysed by flavin prenyltransferase: JD108_12425.
2-Methoxy-6-all-trans-polyprenyl-1,4-benzoquinol => 5-Methoxy-2-methyl-3-(all-trans-polyprenyl)benzene-1,4-diol. S-Adenosyl-L-methionine + 2-Methoxy-6-all-trans-polyprenyl-1,4-benzoquinol <=> S-Adenosyl-L-homocysteine + 5-Methoxy-2-methyl-3-(all-trans-polyprenyl)benzene-1,4-diol (R09737, EC 2.1.1.201). Catalysed by demethylmenaquinone methyltransferase / 2-methoxy-6-polyprenyl-1,4-benzoquinol methylase: JD108_12435.
UDP-glucose => UDP-glucuronate. UDP-glucose + H2O + 2 NAD+ <=> UDP-glucuronate + 2 NADH + 2 H+ (R00286, EC 1.1.1.22). Catalysed by UDPglucose 6-dehydrogenase: JD108_11140.
Thiamine => Thiamin diphosphate. ATP + Thiamine <=> AMP + Thiamin diphosphate (R00619, EC 2.7.6.2). Catalysed by thiamine pyrophosphokinase: JD108_21105.
Phosphoenolpyruvate => (2R)-O-Phospho-3-sulfolactate. (2R)-O-Phospho-3-sulfolactate <=> Sulfite + Phosphoenolpyruvate (R07476, EC 4.4.1.19). Catalysed by phosphosulfolactate synthase: JD108_13260.
(2R)-O-Phospho-3-sulfolactate => (2R)-3-Sulfolactate. (2R)-O-Phospho-3-sulfolactate + H2O <=> (2R)-3-Sulfolactate + Orthophosphate (R05789, EC 3.1.3.71). Catalysed by 2-phosphosulfolactate phosphatase: JD108_13265.
[Lipoyl-carrier protein E2]-N6-octanoyl-L-lysine => Enzyme N6-(dihydrolipoyl)lysine. [Lipoyl-carrier protein E2]-N6-octanoyl-L-lysine + [Fe-S] cluster scaffold protein carrying a [4Fe-4S]2+ cluster + 2 S-Adenosyl-L-methionine + 2 Reduced [2Fe-2S] ferredoxin + 8 H+ <=> Enzyme N6-(dihydrolipoyl)lysine + [Fe-S] cluster scaffold protein + 2 Hydrogen sulfide + 4 Fe2+ + 2 L-Methionine + 2 5'-Deoxyadenosine + 2 Oxidized [2Fe-2S] ferredoxin (R12423, EC 2.8.1.8). Catalysed by lipoyl synthase: lipA.
D-Ribose 5-phosphate + D-Glyceraldehyde 3-phosphate + L-Glutamine => Pyridoxal phosphate. D-Ribose 5-phosphate + D-Glyceraldehyde 3-phosphate + L-Glutamine <=> Pyridoxal phosphate + L-Glutamate + 3 H2O + Orthophosphate (R10089, EC 4.3.3.6). Catalysed by pyridoxal 5'-phosphate synthase pdxS subunit: pdxS (JD108_00120); pyridoxal 5'-phosphate synthase pdxT subunit: pdxT (JD108_00125).
4-Amino-4-deoxychorismate => 4-Aminobenzoate. 4-Amino-4-deoxychorismate <=> 4-Aminobenzoate + Pyruvate (R05553, EC 4.1.3.38). Catalysed by 4-amino-4-deoxychorismate lyase: pabC (JD108_01085).
Phylloquinone => Phylloquinol. Phylloquinone + NADH + H+ <=> Phylloquinol + NAD+ (R03816, EC 1.6.5.2). Catalysed by NAD(P)H dehydrogenase (quinone): wrbA (JD108_00300).
Heme => Heme O. Heme + H2O + trans,trans-Farnesyl diphosphate <=> Heme O + Diphosphate (R07411, EC 2.5.1.141). Catalysed by heme o synthase: cyoE (JD108_18970).
Heme O => Heme A. Heme O + H2O + 2 Acceptor <=> Heme A + 2 Reduced acceptor (R07412, EC 1.17.99.9). Catalysed by heme a synthase: JD108_18965.
GTP => 7,8-Dihydroneopterin 3'-triphosphate. GTP + H2O <=> 7,8-Dihydroneopterin 3'-triphosphate + Formate (R00424, EC 3.5.4.16). Catalysed by GTP cyclohydrolase IA: folE (JD108_12470).
7,8-Dihydroneopterin 3'-triphosphate => 6-Pyruvoyltetrahydropterin. 7,8-Dihydroneopterin 3'-triphosphate <=> 6-Pyruvoyltetrahydropterin + Triphosphate (R04286, EC 4.2.3.12). Catalysed by 6-pyruvoyltetrahydropterin/6-carboxytetrahydropterin synthase: queD (JD108_08000).
4-Methyl-5-(2-phosphooxyethyl)thiazole + 4-Amino-5-hydroxymethyl-2-methylpyrimidine diphosphate => Thiamin monophosphate. 4-Amino-5-hydroxymethyl-2-methylpyrimidine diphosphate + 4-Methyl-5-(2-phosphooxyethyl)thiazole <=> Diphosphate + Thiamin monophosphate (R03223, EC 2.5.1.3). Catalysed by thiamine-phosphate pyrophosphorylase: JD108_10880.
Menaquinone => Menaquinol. Menaquinone + H+ + NADH <=> Menaquinol + NAD+ (R02964, EC 1.6.5.2). Catalysed by NAD(P)H dehydrogenase (quinone): wrbA.
NAD+ => NADP+. ATP + NAD+ <=> ADP + NADP+ (R00104, EC 2.7.1.23). Catalysed by NAD+ kinase: JD108_13135, JD108_18745.
Dihydrofolate <=> Folate. Dihydrofolate + NAD+ <=> Folate + NADH + H+ (R02235, EC 1.5.1.3). Catalysed by dihydrofolate reductase: JD108_05900.
Folate => Tetrahydrofolate. Tetrahydrofolate + 2 NAD+ <=> Folate + 2 NADH + 2 H+ (R00937, EC 1.5.1.3). Catalysed by dihydrofolate reductase: JD108_05900.
Tetrahydrofolate <=> THF-L-glutamate. ATP + Tetrahydrofolate + L-Glutamate <=> ADP + Orthophosphate + THF-L-glutamate (R00942, EC 6.3.2.17). Catalysed by dihydrofolate synthase / folylpolyglutamate synthase: JD108_15515.
Folate => Tetrahydrofolate. Tetrahydrofolate + 2 NADP+ <=> Folate + 2 NADPH + 2 H+ (R00940, EC 1.5.1.3). Catalysed by dihydrofolate reductase: JD108_05900.
Dihydrofolate <=> Folate. Dihydrofolate + NADP+ <=> Folate + NADPH + H+ (R02236, EC 1.5.1.3). Catalysed by dihydrofolate reductase: JD108_05900.
Thiamine => 5-(2-Hydroxyethyl)-4-methylthiazole + 4-Amino-5-hydroxymethyl-2-methylpyrimidine. Thiamine + H2O <=> 4-Amino-5-hydroxymethyl-2-methylpyrimidine + 5-(2-Hydroxyethyl)-4-methylthiazole + H+ (R02133, EC 3.5.99.2). Catalysed by thiaminase (transcriptional activator TenA): tenA (JD108_12105).
4-Amino-5-hydroxymethyl-2-methylpyrimidine => 4-Amino-2-methyl-5-(phosphooxymethyl)pyrimidine. ATP + 4-Amino-5-hydroxymethyl-2-methylpyrimidine <=> ADP + 4-Amino-2-methyl-5-(phosphooxymethyl)pyrimidine (R03471, EC 2.7.1.49). Catalysed by hydroxymethylpyrimidine/phosphomethylpyrimidine kinase: thiD.
5-(2-Hydroxyethyl)-4-methylthiazole => 4-Methyl-5-(2-phosphooxyethyl)thiazole. ATP + 5-(2-Hydroxyethyl)-4-methylthiazole <=> ADP + 4-Methyl-5-(2-phosphooxyethyl)thiazole (R04448, EC 2.7.1.50). Catalysed by hydroxyethylthiazole kinase: thiM (JD108_08085).
Enzyme N6-(dihydrolipoyl)lysine <=> Enzyme N6-(lipoyl)lysine. Enzyme N6-(dihydrolipoyl)lysine + NAD+ <=> Enzyme N6-(lipoyl)lysine + NADH + H+ (R07618, EC 1.8.1.4). Catalysed by dihydrolipoyl dehydrogenase: lpdA (JD108_10560), lpdA (JD108_13015).
Pyridoxal <=> Pyridoxal phosphate. ATP + Pyridoxal <=> ADP + Pyridoxal phosphate (R00174, EC 2.7.1.35). Catalysed by pyridoxine kinase: pdxK (JD108_08125).
L-Methionine => S-Adenosyl-L-methionine. Orthophosphate + Diphosphate + S-Adenosyl-L-methionine <=> ATP + L-Methionine + H2O (R00177, EC 2.5.1.6). Catalysed by S-adenosylmethionine synthetase: JD108_20175.
Nicotinate => Nicotinate D-ribonucleotide. Nicotinate D-ribonucleotide + Diphosphate + ADP + Orthophosphate <=> Nicotinate + 5-Phospho-alpha-D-ribose 1-diphosphate + ATP + H2O + H+ (R01724, EC 6.3.4.21). Catalysed by nicotinate phosphoribosyltransferase: JD108_18915.
Cob(I)alamin => Cobamide coenzyme. ATP + Cob(I)alamin <=> Triphosphate + Cobamide coenzyme (R01492, EC 2.5.1.17). Catalysed by cob(I)alamin adenosyltransferase: JD108_18195; cob(I)alamin adenosyltransferase: cobO.
Pyridoxine <=> Pyridoxine phosphate. ATP + Pyridoxine <=> ADP + Pyridoxine phosphate (R01909, EC 2.7.1.35). Catalysed by pyridoxine kinase: pdxK.
3-(4-Hydroxyphenyl)pyruvate => Homogentisate. 3-(4-Hydroxyphenyl)pyruvate + Oxygen <=> Homogentisate + CO2 (R02521, EC 1.13.11.27). Catalysed by 4-hydroxyphenylpyruvate dioxygenase: hppD (JD108_06015).
L-Cysteine => [Enzyme]-S-sulfanylcysteine. [Enzyme]-cysteine + L-Cysteine <=> [Enzyme]-S-sulfanylcysteine + L-Alanine (R07460, EC 2.8.1.7). Catalysed by cysteine desulfurase: JD108_06790, JD108_15170.
7,8-Dihydrobiopterin => Tetrahydrobiopterin. Tetrahydrobiopterin + NADP+ <=> 7,8-Dihydrobiopterin + NADPH + H+ (R11765, EC 1.5.1.3). Catalysed by dihydrofolate reductase: JD108_05900.
THF-polyglutamate <=> THF-polyglutamate. ATP + THF-polyglutamate(n) + L-Glutamate <=> ADP + Orthophosphate + THF-polyglutamate(n+1) (R04241, EC 6.3.2.17). Catalysed by dihydrofolate synthase / folylpolyglutamate synthase: JD108_15515.

## Modules complete in this genome
Adenine ribonucleotide biosynthesis, IMP => ADP,ATP (M00049)
Pyrimidine ribonucleotide biosynthesis, UMP => UDP/UTP,CDP/CTP (M00052)
C1-unit interconversion, prokaryotes (M00140)
NAD biosynthesis, aspartate => quinolinate => NAD (M00115)
Pantothenate biosynthesis, valine/L-aspartate => pantothenate (M00119)
Coenzyme A biosynthesis, pantothenate => CoA (M00120)
Lipoic acid biosynthesis, animals and bacteria, octanoyl-ACP => dihydrolipoyl-H => dihydrolipoyl-E2 (M00883)
Molybdenum cofactor biosynthesis, GTP => molybdenum cofactor (M00880)
Heme biosynthesis, bacteria, glutamyl-tRNA => coproporphyrin III => heme (M00926)
Pyridoxal phosphate biosynthesis, R5P + glyceraldehyde-3P + glutamine => pyridoxal-P (M00916)
Thiamine biosynthesis, prokaryotes, AIR (+ DXP/glycine) => TMP/TPP (M00895)
